Cell Envelope Biosynthesis in an organism or community that the file does not name
Subsystem of SRR9222398.asm1 (Gibbons-Lab/2021_microbiome_course_data), a genome-scale metabolic model of an organism or community that the file does not name. It holds 31 reactions and 23 genes.
The model file names no subsystems; reactions are grouped by the subsystem or pathway that their identifiers have in BiGG, VMH, KEGG or MetaCyc, so a group may be only a fragment of its pathway.

reaction | equation | compartment | EC | gene rule | PMID
D-alanine-D-alanine ligase (reversible) | 2 D-Alanine + ATP ⇌ ADP + D-Alanyl-D-alanine + H+ + Phosphate | cytosol | 6.3.2.4 | k141_26_84 | -
UDP-N-acetylmuramoyl-L-alanyl-D-glutamyl-meso-2,6-diaminopimeloyl-D-alanyl-D-alanine synthetase | D-Alanyl-D-alanine + ATP + UDP-N-acetylmuramoyl-L-alanyl-D-gamma-glutamyl-meso-2,6-diaminopimelate → ADP + H+ + Phosphate + UDP-N-acetylmuramoyl-L-alanyl-D-glutamyl-meso-2,6-diaminopimeloyl-D-alanyl-D-alanine | cytosol | 6.3.2.10 | k141_136_17 or k141_136_18 | -
Phospho-N-acetylmuramoyl-pentapeptide-transferase (meso-2,6-diaminopimelate) | Undecaprenyl phosphate + UDP-N-acetylmuramoyl-L-alanyl-D-glutamyl-meso-2,6-diaminopimeloyl-D-alanyl-D-alanine → Undecaprenyl-diphospho-N-acetylmuramoyl-L-alanyl-D-glutamyl-meso-2,6-diaminopimeloyl-D-alanyl-D-alanine + UMP | cytosol | 2.7.8.13 | k141_136_16 | -
UDP-N-acetylglucosamine-N-acetylmuramyl-(pentapeptide)pyrophosphoryl-undecaprenol N-acetylglucosamine transferase | UDP-N-acetyl-D-glucosamine + Undecaprenyl-diphospho-N-acetylmuramoyl-L-alanyl-D-glutamyl-meso-2,6-diaminopimeloyl-D-alanyl-D-alanine → H+ + Undecaprenyl-diphospho-N-acetylmuramoyl-(N-acetylglucosamine)-L-ala-D-glu-meso-2,6-diaminopimeloyl-D-ala-D-ala + UDP | cytosol | 2.4.1.227 | k141_136_14 | -
Fatty-acid-CoA thioesterase (decanoate) | Decanoyl-CoA (n-C10:0CoA) + H2O → Coenzyme A + Decanoate (n-C10:0) + H+ | cytosol | 3.1.2.2 | - | -
Fatty-acid-CoA thioesterase (tetradecanoate) | H2O + Tetradecanoyl-CoA (n-C14:0CoA) → Coenzyme A + H+ + Tetradecanoate (n-C14:0) | cytosol | 3.1.2.2 | - | -
Fatty-acid-CoA ligase (tetradecenoate transport via vectoral Co-A coupling) | ATP [cytosol] + Coenzyme A [cytosol] + H+ [periplasm] + Tetradecenoate (n-C14:1) [periplasm] → AMP [cytosol] + H+ [cytosol] + Diphosphate [cytosol] + Tetradecenoyl-CoA (n-C14:1CoA) [cytosol] | several | - | - | -
Fatty-acid-CoA thioesterase (tetradecenoate) | H2O + Tetradecenoyl-CoA (n-C14:1CoA) → Coenzyme A + H+ + Tetradecenoate (n-C14:1) | cytosol | - | - | -
Acyl-[acyl-carrier-protein] synthetase  (n-C14:1) | Acyl carrier protein + ATP + Tetradecenoate (n-C14:1) → AMP + Diphosphate + Cis-tetradec-7-enoyl-[acyl-carrier protein] (n-C14:1) | cytosol | 6.2.1.20 | k141_62_47 | -
Fatty-acid-CoA ligase (hexadecenoate transport via vectoral Co-A coupling) | ATP [cytosol] + Coenzyme A [cytosol] + H+ [periplasm] + Hexadecenoate (n-C16:1) [periplasm] → AMP [cytosol] + H+ [cytosol] + Hexadecenoyl-CoA (n-C16:1CoA) [cytosol] + Diphosphate [cytosol] | several | - | - | -
Fatty-acid-CoA thioesterase (hexadecenoate) | H2O + Hexadecenoyl-CoA (n-C16:1CoA) → Coenzyme A + H+ + Hexadecenoate (n-C16:1) | cytosol | - | - | -
Acyl-[acyl-carrier-protein] synthetase  (n-C16:1) | Acyl carrier protein + ATP + Hexadecenoate (n-C16:1) → AMP + Cis-hexadec-9-enoyl-[acyl-carrier protein] (n-C16:1) + Diphosphate | cytosol | - | k141_62_47 | -
Glucosamine-1-phosphate N-acetyltransferase | Acetyl-CoA + D-Glucosamine 1-phosphate → N-Acetyl-D-glucosamine 1-phosphate + Coenzyme A + H+ | cytosol | 2.3.1.157, 2.3.1.4 | k141_86_2 or k141_88_22 | -
UDP-N-acetylglucosamine diphosphorylase | N-Acetyl-D-glucosamine 1-phosphate + H+ + UTP → Diphosphate + UDP-N-acetyl-D-glucosamine | cytosol | 2.7.7.23 | k141_86_2 or k141_88_22 | -
UDP-N-acetylglucosamine 1-carboxyvinyltransferase | Phosphoenolpyruvate + UDP-N-acetyl-D-glucosamine → Phosphate + UDP-N-acetyl-3-O-(1-carboxyvinyl)-D-glucosamine | cytosol | 2.5.1.7 | k141_101_90 | -
UDP-N-acetylenolpyruvoylglucosamine reductase | H+ + Nicotinamide adenine dinucleotide phosphate - reduced + UDP-N-acetyl-3-O-(1-carboxyvinyl)-D-glucosamine → Nicotinamide adenine dinucleotide phosphate + UDP-N-acetylmuramate | cytosol | 1.3.1.98 | k141_151_32 | -
UDP-N-acetylmuramoyl-L-alanine synthetase | L-Alanine + ATP + UDP-N-acetylmuramate → ADP + H+ + Phosphate + UDP-N-acetylmuramoyl-L-alanine | cytosol | 6.3.2.8 | k141_144_1 | -
UDP-N-acetylmuramoyl-L-alanyl-D-glutamate synthetase | ATP + D-Glutamate + UDP-N-acetylmuramoyl-L-alanine → ADP + H+ + Phosphate + UDP-N-acetylmuramoyl-L-alanyl-D-glutamate | cytosol | 6.3.2.9 | k141_6_23 | -
UDP-N-acetylmuramoyl-L-alanyl-D-glutamyl-meso-2,6-diaminopimelate synthetase | Meso-2,6-Diaminoheptanedioate + ATP + UDP-N-acetylmuramoyl-L-alanyl-D-glutamate → ADP + H+ + Phosphate + UDP-N-acetylmuramoyl-L-alanyl-D-gamma-glutamyl-meso-2,6-diaminopimelate | cytosol | 6.3.2.13 | k141_136_18 | -
UTP-glucose-1-phosphate uridylyltransferase (irreversible) | D-Glucose 1-phosphate + H+ + UTP → Diphosphate + UDPglucose | cytosol | 2.7.7.64, 2.7.7.9 | k141_143_17 or k141_62_51 | -
Glutamine-fructose-6-phosphate transaminase | D-Fructose 6-phosphate + L-Glutamine → D-Glucosamine 6-phosphate + L-Glutamate | cytosol | 2.6.1.16 | k141_129_41 | -
Phosphoglucosamine mutase | D-Glucosamine 1-phosphate ⇌ D-Glucosamine 6-phosphate | cytosol | 5.4.2.10 | k141_153_14 or k141_62_59 | -
Glutamate racemase | D-Glutamate ⇌ L-Glutamate | cytosol | 5.1.1.3 | k141_26_12 or k141_26_85 | -
Myo-inositol 1-phosphatase | H2O + 1D-myo-Inositol 1-phosphate → Myo-Inositol + Phosphate | cytosol | 3.1.3.25 | k141_101_43 | -
Undecaprenyl-diphosphatase | H2O + Undecaprenyl diphosphate → H+ + Phosphate + Undecaprenyl phosphate | cytosol | - | k141_118_3 | -
Undecaprenyl-diphosphatase (periplasm) | H2O + Undecaprenyl diphosphate → H+ + Phosphate + Undecaprenyl phosphate | extracellular space | - | k141_118_3 | -
Acyl-[acyl-carrier-protein] synthetase  (n-C12:0) | Acyl carrier protein + ATP + Dodecanoate (n-C12:0) → AMP + Dodecanoyl-ACP (n-C12:0ACP) + Diphosphate | cytosol | 6.2.1. | k141_62_47 | -
Acyl-[acyl-carrier-protein] synthetase  (n-C8:0) | Acyl carrier protein + ATP + Octanoate (n-C8:0) → AMP + Octanoyl-ACP (n-C8:0ACP) + Diphosphate | cytosol | 6.2.1. | k141_62_47 | -
Fatty-acyl-ACP hydrolase | H2O + Octanoyl-ACP (n-C8:0ACP) → Acyl carrier protein + H+ + Octanoate (n-C8:0) | cytosol | 3.1.2.21 | - | -
GDP-mannose phyrophosphatase | GDP-D-mannose + H2O → GMP + 2 H+ + D-Mannose 1-phosphate | cytosol | 3.6.1.-, 3.6.1.21 | - | -
Mannose-1-phosphate guanylyltransferase (GDP) | GDP + H+ + D-Mannose 1-phosphate → GDP-D-mannose + Phosphate | cytosol | 2.7.7.22 | k141_40_28 or k141_9_14 | -